Tetrahydrobiopterin metabolism in Salmonella enterica subsp enterica serovar Agona str 41 E 09
Subsystem of AGORA2 Salmonella enterica subsp enterica serovar Agona str 41 E 09, a genome-scale metabolic model of Salmonella enterica subsp enterica serovar Agona str 41 E 09, version 2.01. It holds 3 reactions and 2 genes.

1. 6, 7-Dihydropteridine Reductase, EC 1.5.1.34
   6,7-dihydrobiopterin + proton + Nicotinamide adenine dinucleotide - reduced => Nicotinamide adenine dinucleotide + 5,6,7,8-tetrahydrobiopterin  (cytosol)
   Genes: SA41_RS11915

2. GTP Cyclohydrolase I, EC 3.5.4.16
   GTP + Water => 7,8-dihydroneopterin 3-triphosphate(4-) + Formate + proton  (cytosol)
   Genes: 1265652.3.4274_1.peg

3. NADPH:6, 7-Dihydropteridine Oxidoreductase Ec:1.5.1.34
   6,7-dihydrobiopterin + proton + Nicotinamide adenine dinucleotide phosphate - reduced => Nicotinamide adenine dinucleotide phosphate + 5,6,7,8-tetrahydrobiopterin  (cytosol)
   Genes: SA41_RS11915

Genes: SA41_RS11915, 1265652.3.4274_1.peg